One subsystem of SRR9275470.asm1 (Gibbons-Lab/2021_microbiome_course_data), a genome-scale metabolic model of an organism or community that the file does not name: 7 reactions and 3 genes.
The model file names no subsystems; reactions are grouped by the subsystem or pathway that their identifiers have in BiGG, VMH, KEGG or MetaCyc, so a group may be only a fragment of its pathway.

1. Transport by Glut-5 Transporter into Extracellular Space
   D-Glucarate [extracellular space] <=> D-Glucarate [cytosol]

2. Glycerate kinase
   ATP + (R)-Glycerate => 3-Phospho-D-glycerate + ADP + H+  (cytosol)
   Genes: k141_97_59

3. Glycerophosphodiester phosphodiesterase (Glycerophosphocholine)
   Sn-Glycero-3-phosphocholine + H2O => Choline + Glycerol 3-phosphate + H+  (extracellular space)
   Genes: k141_70_37

4. Glycerophosphodiester phosphodiesterase (Glycerophosphoethanolamine)
   Glycerophosphoglycerol + H2O => Glycerol 3-phosphate + Glycerol + H+  (extracellular space)
   Genes: k141_70_37

5. Glycerophosphodiester phosphodiesterase (Glycerophosphoserine)
   Glycerophosphoserine + H2O => Glycerol 3-phosphate + H+ + L-Serine  (extracellular space)
   Genes: k141_70_37

6. Glycerophosphodiester phosphodiesterase (Glycerophosphoglycerol)
   Glycerophosphoglycerol [extracellular space] + H2O [cytosol] => Glycerol 3-phosphate [cytosol] + Glycerol [cytosol] + H+ [cytosol]
   Genes: k141_70_37

7. NAD diphosphatase, peroxisomal
   H2O + Nicotinamide adenine dinucleotide <=> AMP + NMN + 2 H+  (cytosol)
   Genes: k141_124_17

Genes: k141_97_59, k141_70_37, k141_124_17

Subsystem: Lipid Metabolism